One subsystem of AGORA2 Klebsiella pneumoniae subsp pneumoniae KPNIH1, a genome-scale metabolic model of Klebsiella pneumoniae subsp pneumoniae KPNIH1, version 2.01: 10 reactions and 9 genes.
Reactions are grouped by the subsystem they have in other AGORA2 strains.

- Apigenin 7-O-beta-D-glucoside + UDP-apiose <-> Apigenin 7-O-[beta-D-apiosyl-(1->2)-beta-D-glucoside] + H+ + UDP in the cytoplasm. UDP-apiose:apigenin 7-O-beta-D-glucoside 2-O-beta-D-apiofuranosyltransferase, encoded by KPNIH1_RS05760.
- Arabinotriose + 2 H2O -> 3 L-arabinose in the periplasm. arabinotriose arabinosidase, periplasmatic, no gene assigned.
- L-arabinose + ATP <-> ADP + beta-L-Arabinose 1-phosphate in the cytoplasm. ATP:L-arabinose 1-phosphotransferase, encoded by WP_002882885.1 or KPNIH1_RS00345.
- H2O + Stachyose <-> D-Galactose + Raffinose in the cytoplasm. a-galactosidase (stachyose) (EC 3.2.1.22), encoded by KPNIH1_RS00295 or KPNIH1_RS01895 or WP_004151861.1.
- H2O + Raffinose -> D-Galactose + Sucrose in the cytoplasm. Raffinose galactohydrolase (EC 3.2.1.22), encoded by KPNIH1_RS00295 or KPNIH1_RS01895 or WP_004151861.1.
- H2O + Sucrose -> D-Fructose + D-glucose in the cytoplasm. sucrose hydrolyzing enzyme (EC 3.2.1.26), no gene assigned.
- H2O + Raffinose -> D-Fructose + Melibiose in the cytoplasm. raffinose hydrolyzing enzyme (EC 3.2.1.26), no gene assigned.
- H2O + Melibiose -> D-Galactose + D-glucose in the cytoplasm. a-galactosidase (melibiose) (EC 3.2.1.22), encoded by WP_004151861.1 or KPNIH1_RS01895 or KPNIH1_RS00295.
- Benzaldehyde cyanohydrin + Vicianose <-> H2O + (R)-Vicianin in the cytoplasm. Vicianin hydrolase, encoded by KPNIH1_RS26600 or KPNIH1_RS13490 or KPNIH1_RS26975.
- 4 H2O + Xylooligosaccharide, xylotetraose -> 4 aldehydo-D-xylose in the cytoplasm. Xylotetraose degradation, no gene assigned.

Genes: KPNIH1_RS05760, WP_002882885.1, KPNIH1_RS00345, WP_004151861.1, KPNIH1_RS01895, KPNIH1_RS00295, KPNIH1_RS26600, KPNIH1_RS13490, KPNIH1_RS26975

Subsystem: Plant polysaccharide degradation